One subsystem of SoFBA (taritkonuntakiet/dphil-fba-models), a genome-scale metabolic model of an organism or community that the file does not name: 12 reactions and 18 genes.

- NADP + GLC-6-P => NADPH + D-6-P-GLUCONO-DELTA-LACTONE + H+ in the compartment p. GLU6PDEHYDROG-RXN:Glucose-6-phosphate 1-dehydrogenase (EC 1.1.1.49), encoded by (SOLYC07G045540.2) or (SOLYC01G100950.2) or (SOLYC02G093830.2) or (SOLYC01G100960.2) or (SOLYC05G015950.2).
- H2O + D-6-P-GLUCONO-DELTA-LACTONE => H+ + CPD-2961 in the compartment p. 6PGLUCONOLACT-RXN:NIL (EC 3.1.1.31), encoded by (SOLYC01G010250.2) or (SOLYC05G012110.2) or (SOLYC06G053200.2) or (SOLYC07G066270.2) or (SOLYC03G082580.2).
- CPD-2961 + NADP => CARBON-DIOXIDE + NADPH + RIBULOSE-5P in the compartment p. 6PGLUCONDEHYDROG-RXN:Phosphogluconate dehydrogenase (decarboxylating) (EC 1.1.1.44), encoded by (SOLYC05G010260.2) or (SOLYC12G040570.1) or (SOLYC01G099240.2) or (SOLYC12G040580.1) or (SOLYC01G081510.2) or (SOLYC02G022930.2) or (SOLYC12G056120.1) or (SOLYC04G005160.1).
- GLC-6-P + NADP => D-6-P-GLUCONO-DELTA-LACTONE + NADPH + H+ in the cytosol. GLU6PDEHYDROG-RXN:Glucose-6-phosphate 1-dehydrogenase (EC 1.1.1.49), encoded by (SOLYC07G045540.2) or (SOLYC01G100950.2) or (SOLYC02G093830.2) or (SOLYC01G100960.2) or (SOLYC05G015950.2).
- H2O + D-6-P-GLUCONO-DELTA-LACTONE => H+ + CPD-2961 in the cytosol. 6PGLUCONOLACT-RXN:NIL (EC 3.1.1.31), encoded by (SOLYC01G010250.2) or (SOLYC05G012110.2) or (SOLYC06G053200.2) or (SOLYC07G066270.2) or (SOLYC03G082580.2).
- CPD-2961 + NADP => CARBON-DIOXIDE + RIBULOSE-5P + NADPH in the cytosol. 6PGLUCONDEHYDROG-RXN:Phosphogluconate dehydrogenase (decarboxylating) (EC 1.1.1.44), encoded by (SOLYC05G010260.2) or (SOLYC12G040570.1) or (SOLYC01G099240.2) or (SOLYC12G040580.1) or (SOLYC01G081510.2) or (SOLYC02G022930.2) or (SOLYC12G056120.1) or (SOLYC04G005160.1).
- GLC-6-P + NADP => H+ + NADPH + D-6-P-GLUCONO-DELTA-LACTONE in the compartment p. GLU6PDEHYDROG-RXN:Glucose-6-phosphate 1-dehydrogenase (EC 1.1.1.49), encoded by (SOLYC07G045540.2) or (SOLYC01G100950.2) or (SOLYC02G093830.2) or (SOLYC01G100960.2) or (SOLYC05G015950.2).
- H2O + D-6-P-GLUCONO-DELTA-LACTONE => H+ + CPD-2961 in the compartment p. 6PGLUCONOLACT-RXN:NIL (EC 3.1.1.31), encoded by (SOLYC01G010250.2) or (SOLYC05G012110.2) or (SOLYC06G053200.2) or (SOLYC07G066270.2) or (SOLYC03G082580.2).
- CPD-2961 + NADP => RIBULOSE-5P + NADPH + CARBON-DIOXIDE in the compartment p. 6PGLUCONDEHYDROG-RXN:Phosphogluconate dehydrogenase (decarboxylating) (EC 1.1.1.44), encoded by (SOLYC05G010260.2) or (SOLYC12G040570.1) or (SOLYC01G099240.2) or (SOLYC12G040580.1) or (SOLYC01G081510.2) or (SOLYC02G022930.2) or (SOLYC12G056120.1) or (SOLYC04G005160.1).
- NADP + GLC-6-P => NADPH + D-6-P-GLUCONO-DELTA-LACTONE + H+ in the cytosol. GLU6PDEHYDROG-RXN:Glucose-6-phosphate 1-dehydrogenase (EC 1.1.1.49), encoded by (SOLYC07G045540.2) or (SOLYC01G100950.2) or (SOLYC02G093830.2) or (SOLYC01G100960.2) or (SOLYC05G015950.2).
- H2O + D-6-P-GLUCONO-DELTA-LACTONE => CPD-2961 + H+ in the cytosol. 6PGLUCONOLACT-RXN:NIL (EC 3.1.1.31), encoded by (SOLYC01G010250.2) or (SOLYC05G012110.2) or (SOLYC06G053200.2) or (SOLYC07G066270.2) or (SOLYC03G082580.2).
- CPD-2961 + NADP => CARBON-DIOXIDE + NADPH + RIBULOSE-5P in the cytosol. 6PGLUCONDEHYDROG-RXN:Phosphogluconate dehydrogenase (decarboxylating) (EC 1.1.1.44), encoded by (SOLYC05G010260.2) or (SOLYC12G040570.1) or (SOLYC01G099240.2) or (SOLYC12G040580.1) or (SOLYC01G081510.2) or (SOLYC02G022930.2) or (SOLYC12G056120.1) or (SOLYC04G005160.1).

Subsystem: pentose phosphate pathway (oxidative branch)